Transport, extracellular in Staphylococcus epidermidis NIH051668 (part 1 of 2)
Subsystem of AGORA2 Staphylococcus epidermidis NIH051668, a genome-scale metabolic model of Staphylococcus epidermidis NIH051668, version 2.01. It holds 171 reactions and 130 genes.

1. 2-Oxobutanoate transport via proton symport, reversible
   2-Oxobutanoate [extracellular space] + H+ [extracellular space] <-> 2-Oxobutanoate [cytosol] + H+ [cytosol]

2. Acetaldehyde Reversible Transport
   Acetaldehyde [extracellular space] <-> Acetaldehyde [cytosol]
   MetaNetX MNXR95212

3. N-Acetyl-D-glucosamine transport via PEP:Pyr PTS, EC 2.7.1.69
   N-acetyl-D-glucosamine [extracellular space] + Phosphoenolpyruvate [cytosol] -> N-acetyl-D-glucosamine 6-phosphate(2-) [cytosol] + Pyruvate [cytosol]
   Genes: HMPREF1386_RS07180 and unknown gene and HMPREF1386_RS07180 and HMPREF1386_RS10325
   MetaNetX MNXR81468

4. R acetoin diffusion
   (R)-Acetoin [extracellular space] <-> (R)-Acetoin [cytosol]

5. acetate transporter
   Acetate [extracellular space] <-> Acetate [cytosol]

6. Adenosine Transport Cnt3
   Adenosine [extracellular space] + H+ [extracellular space] <-> Adenosine [cytosol] + H+ [cytosol]
   Genes: HMPREF1386_RS12625
   MetaNetX MNXR491

7. Adenosylcobalamin transport via ABC system
   Adenosylcobalamin [extracellular space] + ATP [cytosol] + H2O [cytosol] -> Adenosylcobalamin [cytosol] + ADP [cytosol] + H+ [cytosol] + phosphate [cytosol]
   Genes: 1155131.3.1288_55.peg
   MetaNetX MNXR79875

8. 2-oxoglutarate reversible transport via symport
   2-Oxoglutarate [extracellular space] + H+ [extracellular space] <-> 2-Oxoglutarate [cytosol] + H+ [cytosol]
   Genes: HMPREF1386_RS03900
   MetaNetX MNXR599

9. L-alanyl-L-aspartate transport via ABC system
   L-alanyl-L-aspartate [extracellular space] + ATP [cytosol] + H2O [cytosol] -> ADP [cytosol] + L-alanyl-L-aspartate [cytosol] + H+ [cytosol] + phosphate [cytosol]
   Genes: HMPREF1386_RS10765 or HMPREF1386_RS10775 or HMPREF1386_RS10770 or HMPREF1386_RS03690 or HMPREF1386_RS10760
   MetaNetX MNXR66728

10. L-alanyl-L-glutamine transport via ABC system
   L-alanyl-L-glutamine [extracellular space] + ATP [cytosol] + H2O [cytosol] -> ADP [cytosol] + L-alanyl-L-glutamine [cytosol] + H+ [cytosol] + phosphate [cytosol]
   Genes: HMPREF1386_RS10765 or HMPREF1386_RS10775 or HMPREF1386_RS10770 or HMPREF1386_RS03690 or HMPREF1386_RS10760
   MetaNetX MNXR66733

11. L-alanyl-L-glutamate transport via ABC system
   L-alanyl-L-glutamate [extracellular space] + ATP [cytosol] + H2O [cytosol] -> ADP [cytosol] + L-alanyl-L-glutamate [cytosol] + H+ [cytosol] + phosphate [cytosol]
   Genes: HMPREF1386_RS10765 or HMPREF1386_RS10775 or HMPREF1386_RS10770 or HMPREF1386_RS03690 or HMPREF1386_RS10760
   MetaNetX MNXR27782

12. L-alanylglycine transport via ABC system
   L-alanylglycine [extracellular space] + ATP [cytosol] + H2O [cytosol] -> ADP [cytosol] + L-alanylglycine [cytosol] + H+ [cytosol] + phosphate [cytosol]
   Genes: HMPREF1386_RS10765 or HMPREF1386_RS10775 or HMPREF1386_RS10770 or HMPREF1386_RS03690 or HMPREF1386_RS10760
   MetaNetX MNXR66734

13. L-alanyl-L-histidine transport via ABC system
   L-alanyl-L-histidine [extracellular space] + ATP [cytosol] + H2O [cytosol] -> ADP [cytosol] + L-alanyl-L-histidine [cytosol] + H+ [cytosol] + phosphate [cytosol]
   Genes: HMPREF1386_RS10765 or HMPREF1386_RS10775 or HMPREF1386_RS10770 or HMPREF1386_RS03690 or HMPREF1386_RS10760
   MetaNetX MNXR66735

14. L-alanyl-L-leucine transport via ABC system
   L-alanyl-L-leucine [extracellular space] + ATP [cytosol] + H2O [cytosol] -> ADP [cytosol] + L-alanyl-L-leucine [cytosol] + H+ [cytosol] + phosphate [cytosol]
   Genes: HMPREF1386_RS10765 or HMPREF1386_RS10775 or HMPREF1386_RS10770 or HMPREF1386_RS03690 or HMPREF1386_RS10760
   MetaNetX MNXR66736

15. Transport of Alanine via Pat4
   L-alanine [extracellular space] <-> L-alanine [cytosol]
   Genes: 1155131.3.1102.peg or 1155131.3.1519.peg or 1155131.3.1641.peg

16. L-alanyl-L-threonine transport via ABC system
   L-alanyl-L-threonine [extracellular space] + ATP [cytosol] + H2O [cytosol] -> ADP [cytosol] + L-alanyl-L-threonine [cytosol] + H+ [cytosol] + phosphate [cytosol]
   Genes: HMPREF1386_RS10765 or HMPREF1386_RS10775 or HMPREF1386_RS10770 or HMPREF1386_RS03690 or HMPREF1386_RS10760
   MetaNetX MNXR79909

17. L-alanine transport in via proton symport
   L-alanine [extracellular space] + H+ [extracellular space] -> L-alanine [cytosol] + H+ [cytosol]
   Genes: HMPREF1386_RS08895

18. arbutin transport via PEP:Pyr PTS
   Arbutin [extracellular space] + Phosphoenolpyruvate [cytosol] -> Arbutin 6-phosphate [cytosol] + Pyruvate [cytosol]
   Genes: unknown gene and HMPREF1386_RS10325 and unknown genes
   MetaNetX MNXR27756

19. L-arabinose transport via ABC system, EC 3.6.3.17
   L-arabinose [extracellular space] + ATP [cytosol] + H2O [cytosol] -> ADP [cytosol] + L-arabinose [cytosol] + H+ [cytosol] + phosphate [cytosol]
   Genes: HMPREF1386_RS08560
   MetaNetX MNXR774

20. arsenobetaine transport in via ABC system
   Arsenobetaine [extracellular space] + ATP [cytosol] + H2O [cytosol] -> ADP [cytosol] + Arsenobetaine [cytosol] + H+ [cytosol] + phosphate [cytosol]
   Genes: unknown gene and HMPREF1386_RS11635 and unknown gene
   MetaNetX MNXR79898

21. arsenobetaine transport in via proton symport
   Arsenobetaine [extracellular space] + H+ [extracellular space] <-> Arsenobetaine [cytosol] + H+ [cytosol]
   Genes: HMPREF1386_RS08925 or HMPREF1386_RS03935
   MetaNetX MNXR79899

22. arsenite transport via diffusion
   arsenite [extracellular space] <-> arsenite [cytosol]
   Genes: HMPREF1386_RS03450
   MetaNetX MNXR854

23. Arsenate transport via permease
   arsenate [extracellular space] <-> arsenate [cytosol]
   Genes: HMPREF1386_RS03450
   MetaNetX MNXR66725

24. L-aspartate reversible transport via proton symport
   L-aspartate [extracellular space] + H+ [extracellular space] <-> L-aspartate [cytosol] + H+ [cytosol]
   Genes: HMPREF1386_RS05400
   MetaNetX MNXR873

25. Biotin transport via ABC system
   ATP [cytosol] + Biotin [extracellular space] + H2O [cytosol] -> ADP [cytosol] + Biotin [cytosol] + H+ [cytosol] + phosphate [cytosol]
   Genes: 1155131.3.1377_16.peg
   MetaNetX MNXR27598

26. Benzamide transport via proton symport
   Benzamide [extracellular space] + H+ [extracellular space] <-> Benzamide [cytosol] + H+ [cytosol]

27. beta-glucuronidase reaction product export Benzoate
   benzoate [cytosol] -> benzoate [extracellular space]

28. Calcium transport via proton antiport, irreversible
   calcium(2+) [extracellular space] + H+ [cytosol] -> calcium(2+) [cytosol] + H+ [extracellular space]
   MetaNetX MNXR1036

29. cadmium transport out via ABC system, EC 3.6.3.3, 3.6.3.46
   ATP [cytosol] + Cadmium [cytosol] + H2O [cytosol] -> ADP [cytosol] + Cadmium [extracellular space] + H+ [cytosol] + phosphate [cytosol]
   Genes: HMPREF1386_RS03430
   MetaNetX MNXR19981

30. L-cysteinylglycine transport via ABC system
   ATP [cytosol] + L-cysteinylglycine [extracellular space] + H2O [cytosol] -> ADP [cytosol] + L-cysteinylglycine [cytosol] + H+ [cytosol] + phosphate [cytosol]
   Genes: HMPREF1386_RS10765 or HMPREF1386_RS10775 or HMPREF1386_RS10770 or HMPREF1386_RS03690 or HMPREF1386_RS10760
   MetaNetX MNXR1130

31. choline transport via ABC system
   ATP [cytosol] + Choline [extracellular space] + H2O [cytosol] -> ADP [cytosol] + Choline [cytosol] + H+ [cytosol] + phosphate [cytosol]
   Genes: ((HMPREF1386_RS03775 or HMPREF1386_RS05170) and (HMPREF1386_RS03765 or HMPREF1386_RS05160) and (HMPREF1386_RS05155 or HMPREF1386_RS03760) and (HMPREF1386_RS03770 or HMPREF1386_RS05165)) or HMPREF1386_RS11630
   MetaNetX MNXR1145

32. choline transport via proton symport, reversible
   Choline [extracellular space] + H+ [extracellular space] <-> Choline [cytosol] + H+ [cytosol]
   Genes: HMPREF1386_RS04480
   MetaNetX MNXR1146

33. Choline ABC transport
   ATP [cytosol] + Choline sulfate [extracellular space] + H2O [cytosol] -> ADP [cytosol] + Choline sulfate [cytosol] + H+ [cytosol] + phosphate [cytosol]
   Genes: (HMPREF1386_RS03760 or HMPREF1386_RS05155) and (HMPREF1386_RS05165 or HMPREF1386_RS03770) and (HMPREF1386_RS05160 or HMPREF1386_RS03765) and (HMPREF1386_RS03775 or HMPREF1386_RS05170)
   MetaNetX MNXR1157

34. CO2 Transporter via Diffusion
   CO2 [extracellular space] <-> CO2 [cytosol]
   MetaNetX MNXR96810

35. cobalt transport in/out via permease (no H+)
   Co2+ [cytosol] <-> Co2+ [extracellular space]
   Genes: HMPREF1386_RS05570 or HMPREF1386_RS05430
   MetaNetX MNXR82021

36. L-carnitine transport via ABC system
   ATP [cytosol] + L-Carnitine [extracellular space] + H2O [cytosol] -> ADP [cytosol] + L-Carnitine [cytosol] + H+ [cytosol] + phosphate [cytosol]
   Genes: (HMPREF1386_RS05160 or HMPREF1386_RS03765) and (HMPREF1386_RS05155 or HMPREF1386_RS03760) and (HMPREF1386_RS03770 or HMPREF1386_RS05165) and (HMPREF1386_RS05170 or HMPREF1386_RS03775)
   MetaNetX MNXR93923

37. Crotono-betaine ABC transport
   ATP [cytosol] + crotonobetaine [extracellular space] + H2O [cytosol] -> ADP [cytosol] + crotonobetaine [cytosol] + H+ [cytosol] + phosphate [cytosol]
   Genes: unknown gene and HMPREF1386_RS11635 and unknown gene
   MetaNetX MNXR1315

38. L-cysteine reversible transport via proton symport
   L-cysteine [extracellular space] + H+ [extracellular space] <-> L-cysteine [cytosol] + H+ [cytosol]

39. Cytidine Transport in via Proton Symport, Reversible
   Cytidine [extracellular space] + H+ [extracellular space] <-> Cytidine [cytosol] + H+ [cytosol]
   Genes: HMPREF1386_RS12625
   MetaNetX MNXR1379

40. diacetyl transport out via proton antiport
   Diacetyl [cytosol] + H+ [extracellular space] -> Diacetyl [extracellular space] + H+ [cytosol]

41. deoxyadenosine transport in via proton symport reversible
   2-deoxyadenosine [extracellular space] + H+ [extracellular space] <-> 2-deoxyadenosine [cytosol] + H+ [cytosol]
   Genes: unknown gene and HMPREF1386_RS12625
   MetaNetX MNXR1406

42. D-Alanine Transport via Proton Symport
   D-alanine [extracellular space] + H+ [extracellular space] <-> D-alanine [cytosol] + H+ [cytosol]
   Genes: (HMPREF1386_RS07320 or HMPREF1386_RS05220 or WP_001830761.1 or HMPREF1386_RS04655) or HMPREF1386_RS08895 or (unknown gene and (WP_001830761.1 or HMPREF1386_RS05220 or HMPREF1386_RS07320 or HMPREF1386_RS04655))
   MetaNetX MNXR97135

43. deoxycytidine transport in via proton symport reversible
   Deoxycytidine [extracellular space] + H+ [extracellular space] <-> Deoxycytidine [cytosol] + H+ [cytosol]
   Genes: HMPREF1386_RS12625
   MetaNetX MNXR1480

44. Dextrin uptake via ABC transporter
   ATP [cytosol] + Dextrin [extracellular space] + H2O [cytosol] -> ADP [cytosol] + Dextrin [cytosol] + H+ [cytosol] + phosphate [cytosol]

45. Gemcitabine (2,2-difluorodeoxycytidine) Purine nucleoside ABC transporter
   ATP [cytosol] + Gemcitabine [extracellular space] + H2O [cytosol] -> ADP [cytosol] + Gemcitabine [cytosol] + H+ [cytosol] + phosphate [cytosol]

46. 2,2-Difluorodeoxyuridine export
   2,2-Difluorodeoxyuridine [cytosol] -> 2,2-Difluorodeoxyuridine [extracellular space]

47. deoxyguanosine transport in via proton symport
   Deoxyguanosine [extracellular space] + H+ [extracellular space] -> Deoxyguanosine [cytosol] + H+ [cytosol]
   Genes: HMPREF1386_RS12625
   MetaNetX MNXR1529

48. deoxyinosine transport in via proton symport
   Deoxyinosine [extracellular space] + H+ [extracellular space] -> Deoxyinosine [cytosol] + H+ [cytosol]
   Genes: HMPREF1386_RS12625
   MetaNetX MNXR1603

49. Deoxyribose transport via ABC system
   ATP [cytosol] + 2-deoxy-D-ribose [extracellular space] + H2O [cytosol] -> ADP [cytosol] + 2-deoxy-D-ribose [cytosol] + H+ [cytosol] + phosphate [cytosol]
   Genes: unknown genes and HMPREF1386_RS04855
   MetaNetX MNXR53371

50. d_Serine transport via proton symport
   H+ [extracellular space] + D-serine [extracellular space] <-> H+ [cytosol] + D-serine [cytosol]
   Genes: HMPREF1386_RS04655 or HMPREF1386_RS07320 or WP_001830761.1 or HMPREF1386_RS05220
   MetaNetX MNXR1803

51. deoxyuridine transport in via proton symport
   Deoxyuridine [extracellular space] + H+ [extracellular space] -> Deoxyuridine [cytosol] + H+ [cytosol]
   Genes: HMPREF1386_RS12625
   MetaNetX MNXR1815

52. D-Lactate Transport via Proton Symport
   H+ [extracellular space] + D-lactate [extracellular space] <-> H+ [cytosol] + D-lactate [cytosol]
   MetaNetX MNXR97838

53. ethanol reversible transport via proton symport
   Ethanol [extracellular space] + H+ [extracellular space] <-> Ethanol [cytosol] + H+ [cytosol]

54. Fucose 1-phosphate transport via phosphate antiport
   L-Fucose 1-phosphate [extracellular space] + 2 phosphate [cytosol] <-> L-Fucose 1-phosphate [cytosol] + 2 phosphate [extracellular space]
   Genes: HMPREF1386_RS03550
   MetaNetX MNXR2335

55. iron (II) transport via ABC system
   ATP [cytosol] + Fe2+ [extracellular space] + H2O [cytosol] -> ADP [cytosol] + Fe2+ [cytosol] + H+ [cytosol] + phosphate [cytosol]
   Genes: HMPREF1386_RS03630 or (HMPREF1386_RS04730 or WP_002456696.1)
   MetaNetX MNXR2211

56. iron (III) transport via ABC system, EC 3.6.3.30
   ATP [cytosol] + Fe3+ [extracellular space] + H2O [cytosol] -> ADP [cytosol] + Fe3+ [cytosol] + H+ [cytosol] + phosphate [cytosol]
   MetaNetX MNXR2227

57. Ferrichrome transport via ABC module
   ATP [cytosol] + Ferrichrome [extracellular space] + H2O [cytosol] -> ADP [cytosol] + Ferrichrome [cytosol] + H+ [cytosol] + phosphate [cytosol]
   Genes: ((HMPREF1386_RS11555 or HMPREF1386_RS08795) and (HMPREF1386_RS11565 or HMPREF1386_RS11570) and HMPREF1386_RS11560) or (HMPREF1386_RS06315 and HMPREF1386_RS06310) or HMPREF1386_RS06305
   MetaNetX MNXR2233

58. iron (III) dicitrate transport via ABC system
   ATP [cytosol] + 2 Citrate [extracellular space] + Fe3+ [extracellular space] + H2O [cytosol] -> ADP [cytosol] + 2 Citrate [cytosol] + Fe3+ [cytosol] + H+ [cytosol] + phosphate [cytosol]
   Genes: HMPREF1386_RS12175
   MetaNetX MNXR2236

59. formate transport in via proton symport
   Formate [extracellular space] + H+ [extracellular space] <-> Formate [cytosol] + H+ [cytosol]
   Genes: HMPREF1386_RS05305
   MetaNetX MNXR2278

60. D-fructose transport via PEP:Pyr PTS
   D-Fructose [extracellular space] + Phosphoenolpyruvate [cytosol] -> D-Fructose 1-phosphate [cytosol] + Pyruvate [cytosol]
   Genes: HMPREF1386_RS11755 and HMPREF1386_RS11755 and unknown gene and HMPREF1386_RS10325 and HMPREF1386_RS11755
   MetaNetX MNXR82881

61. Glucose-6-phosphate transport via phosphate antiport
   D-Glucose 6-phosphate [extracellular space] + 2 phosphate [cytosol] -> D-Glucose 6-phosphate [cytosol] + 2 phosphate [extracellular space]
   Genes: HMPREF1386_RS03550
   MetaNetX MNXR69086

62. Galactitol transport via PEP:Pyr PTS
   galactitol [extracellular space] + Phosphoenolpyruvate [cytosol] -> Galactitol 1-phosphate [cytosol] + Pyruvate [cytosol]
   Genes: unknown genes and HMPREF1386_RS10325
   MetaNetX MNXR2532

63. D-glucosamine transport via PEP:Pyr PTS
   D-Glucosamine [extracellular space] + Phosphoenolpyruvate [cytosol] -> D-Glucosamine 6-phosphate [cytosol] + Pyruvate [cytosol]
   Genes: unknown gene and HMPREF1386_RS10325
   MetaNetX MNXR2545

64. gbbtn[c] ABC transport
   ATP [cytosol] + gamma-butyrobetaine [extracellular space] + H2O [cytosol] -> ADP [cytosol] + gamma-butyrobetaine [cytosol] + H+ [cytosol] + phosphate [cytosol]
   Genes: unknown genes and HMPREF1386_RS11635
   MetaNetX MNXR93926

65. Glycoaldehydye reversible transport
   glycolaldehyde [extracellular space] <-> glycolaldehyde [cytosol]
   MetaNetX MNXR2566

66. D-gluconate transport via proton symport, reversible
   D-gluconate [extracellular space] + H+ [extracellular space] <-> D-gluconate [cytosol] + H+ [cytosol]
   Genes: HMPREF1386_RS05045
   MetaNetX MNXR2667

67. D-glucose transport via ABC system, EC 3.6.3.17
   ATP [cytosol] + D-glucose [extracellular space] + H2O [cytosol] -> ADP [cytosol] + D-glucose [cytosol] + H+ [cytosol] + phosphate [cytosol]
   Genes: HMPREF1386_RS08560
   MetaNetX MNXR93922

68. D-glucose transport via PEP:Pyr PTS
   D-glucose [extracellular space] + Phosphoenolpyruvate [cytosol] -> D-Glucose 6-phosphate [cytosol] + Pyruvate [cytosol]
   Genes: (HMPREF1386_RS04790 and HMPREF1386_RS04790 and (HMPREF1386_RS08530 or HMPREF1386_RS04790)) or (unknown gene and HMPREF1386_RS04790 and (HMPREF1386_RS04790 or HMPREF1386_RS08530) and HMPREF1386_RS04790 and HMPREF1386_RS10325)
   MetaNetX MNXR93928

69. L-glutamine transport via ABC system, EC 3.6.3.21
   ATP [cytosol] + L-glutamine [extracellular space] + H2O [cytosol] -> ADP [cytosol] + L-glutamine [cytosol] + H+ [cytosol] + phosphate [cytosol]
   Genes: 1155131.3.1266_24.peg
   MetaNetX MNXR2704

70. L-glutamate transport via ABC system, EC 3.6.3.21
   ATP [cytosol] + L-glutamate [extracellular space] + H2O [cytosol] -> ADP [cytosol] + L-glutamate [cytosol] + H+ [cytosol] + phosphate [cytosol]
   Genes: HMPREF1386_RS06535
   MetaNetX MNXR39726

71. L-glutamate transport via proton symport, reversible
   L-glutamate [extracellular space] + H+ [extracellular space] <-> L-glutamate [cytosol] + H+ [cytosol]
   Genes: HMPREF1386_RS05400
   MetaNetX MNXR31615

72. Glycyl-L-asparagine transport via ABC system
   ATP [cytosol] + Glycyl-L-asparagine [extracellular space] + H2O [cytosol] -> ADP [cytosol] + Glycyl-L-asparagine [cytosol] + H+ [cytosol] + phosphate [cytosol]
   Genes: HMPREF1386_RS10765 or HMPREF1386_RS10775 or HMPREF1386_RS10770 or HMPREF1386_RS03690 or HMPREF1386_RS10760
   MetaNetX MNXR66738

73. Glycyl-L-aspartate transport via ABC system
   ATP [cytosol] + Glycyl-L-aspartate [extracellular space] + H2O [cytosol] -> ADP [cytosol] + Glycyl-L-aspartate [cytosol] + H+ [cytosol] + phosphate [cytosol]
   Genes: HMPREF1386_RS10765 or HMPREF1386_RS10775 or HMPREF1386_RS10770 or HMPREF1386_RS03690 or HMPREF1386_RS10760
   MetaNetX MNXR66732

74. Glycine betaine transport via ABC system
   ATP [cytosol] + glycine betaine [extracellular space] + H2O [cytosol] -> ADP [cytosol] + glycine betaine [cytosol] + H+ [cytosol] + phosphate [cytosol]
   Genes: (unknown gene and HMPREF1386_RS11635 and unknown gene) or HMPREF1386_RS11635
   MetaNetX MNXR2744

75. Glycine betaine transport via proton symport, reversible
   glycine betaine [extracellular space] + H+ [extracellular space] <-> glycine betaine [cytosol] + H+ [cytosol]
   Genes: HMPREF1386_RS03935 or HMPREF1386_RS08925
   MetaNetX MNXR2745

76. glycerol-3-phosphate transport in via proton symport irreversible
   Glycerol 3-phosphate [extracellular space] + H+ [extracellular space] -> Glycerol 3-phosphate [cytosol] + H+ [cytosol]
   Genes: HMPREF1386_RS05030 or glpT [WP_001831473.1]

77. Gly-Cys ABC transporter
   ATP [cytosol] + Gly-Cys [extracellular space] + H2O [cytosol] -> ADP [cytosol] + Gly-Cys [cytosol] + H+ [cytosol] + phosphate [cytosol]
   Genes: HMPREF1386_RS10765 or HMPREF1386_RS10775 or HMPREF1386_RS10770 or HMPREF1386_RS03690 or HMPREF1386_RS10760
   MetaNetX MNXR29608

78. Glycerol Transport via Channel
   Glycerol [cytosol] <-> Glycerol [extracellular space]
   Genes: HMPREF1386_RS09395
   MetaNetX MNXR100343

79. Glycyl-L-glutamine transport via ABC system
   ATP [cytosol] + Glycyl-L-glutamine [extracellular space] + H2O [cytosol] -> ADP [cytosol] + Glycyl-L-glutamine [cytosol] + H+ [cytosol] + phosphate [cytosol]
   Genes: HMPREF1386_RS10765 or HMPREF1386_RS10775 or HMPREF1386_RS10770 or HMPREF1386_RS03690 or HMPREF1386_RS10760
   MetaNetX MNXR66739

80. Glycyl-L-glutamate transport via ABC system
   ATP [cytosol] + Glycyl-L-glutamate [extracellular space] + H2O [cytosol] -> ADP [cytosol] + Glycyl-L-glutamate [cytosol] + H+ [cytosol] + phosphate [cytosol]
   Genes: HMPREF1386_RS10765 or HMPREF1386_RS10775 or HMPREF1386_RS10770 or HMPREF1386_RS03690 or HMPREF1386_RS10760
   MetaNetX MNXR66729

81. Transport of Glycylleucine by the Apical Pept1 Amino Acid Transporters
   Glycylleucine [extracellular space] + H+ [extracellular space] -> Glycylleucine [cytosol] + H+ [cytosol]
   Genes: HMPREF1386_RS10765 or HMPREF1386_RS10775 or HMPREF1386_RS10770 or HMPREF1386_RS03690 or HMPREF1386_RS10760
   MetaNetX MNXR100350

82. Glycyl-L-methionine transport via ABC system
   ATP [cytosol] + Glycyl-L-methionine [extracellular space] + H2O [cytosol] -> ADP [cytosol] + Glycyl-L-methionine [cytosol] + H+ [cytosol] + phosphate [cytosol]
   Genes: HMPREF1386_RS10765 or HMPREF1386_RS10775 or HMPREF1386_RS10770 or HMPREF1386_RS03690 or HMPREF1386_RS10760
   MetaNetX MNXR66730